One subsystem of Lactobacillus salivarius strain BCRC 12574 (Tjmoutinho/Lactobacillus), a genome-scale metabolic model of Ligilactobacillus salivarius: 7 reactions and 1 gene.
The model file names no subsystems; reactions are grouped by the subsystem or pathway that their identifiers have in BiGG, VMH, KEGG or MetaCyc, so a group may be only a fragment of its pathway.

reaction | equation | compartment | EC | gene rule | PMID
(S)-3-Hydroxyhexadecanoyl-CoA:NAD+ oxidoreductase | NAD + (S)-3-Hydroxyhexadecanoyl-CoA ⇌ NADH + H+ + 3-Oxopalmitoyl-CoA | cytosol | 1.1.1.211, 1.1.1.35 | 1624__SBML_DOTpSBML_DOT__peg_._555 or 1624__SBML_DOTpSBML_DOT__peg_._555 | -
(S)-3-Hydroxytetradecanoyl-CoA:NAD+ oxidoreductase | NAD + (S)-3-Hydroxytetradecanoyl-CoA ⇌ NADH + H+ + 3-Oxotetradecanoyl-CoA | cytosol | 1.1.1.211, 1.1.1.35 | 1624__SBML_DOTpSBML_DOT__peg_._555 or 1624__SBML_DOTpSBML_DOT__peg_._555 | -
(S)-Hydroxydecanoyl-CoA:NAD+ oxidoreductase | NAD + (S)-Hydroxydecanoyl-CoA ⇌ NADH + H+ + 3-Oxodecanoyl-CoA | cytosol | 1.1.1.211, 1.1.1.35 | 1624__SBML_DOTpSBML_DOT__peg_._555 or 1624__SBML_DOTpSBML_DOT__peg_._555 | -
(3S)-3-Hydroxyacyl-CoA:NAD+ oxidoreductase | NAD + (S)-3-Hydroxyacyl-CoA ⇌ NADH + H+ + 3-Oxoacyl-CoA | cytosol | 1.1.1.-, 1.1.1.211, 1.1.1.35 | 1624__SBML_DOTpSBML_DOT__peg_._555 | -
(S)-Hydroxyhexanoyl-CoA:NAD+ oxidoreductase | NAD + (S)-Hydroxyhexanoyl-CoA ⇌ NADH + H+ + 3-Oxohexanoyl-CoA | cytosol | 1.1.1.211, 1.1.1.35 | 1624__SBML_DOTpSBML_DOT__peg_._555 or 1624__SBML_DOTpSBML_DOT__peg_._555 | -
(S)-3-Hydroxydodecanoyl-CoA:NAD+ oxidoreductase | NAD + (S)-3-Hydroxydodecanoyl-CoA ⇌ NADH + H+ + 3-Oxododecanoyl-CoA | cytosol | 1.1.1.211, 1.1.1.35 | 1624__SBML_DOTpSBML_DOT__peg_._555 or 1624__SBML_DOTpSBML_DOT__peg_._555 | -
(S)-Hydroxyoctanoyl-CoA:NAD+ oxidoreductase | NAD + (S)-Hydroxyoctanoyl-CoA ⇌ NADH + H+ + 3-Oxooctanoyl-CoA | cytosol | 1.1.1.211, 1.1.1.35 | 1624__SBML_DOTpSBML_DOT__peg_._555 or 1624__SBML_DOTpSBML_DOT__peg_._555 | -

Subsystem: Fatty acid elongation